One subsystem of Nostoc-punctiforme (paromita98/RECONSTRUCTION-OF-GENOME-SCALE-METABOLIC-MODEL), a genome-scale metabolic model of Nostoc punctiforme: 4 reactions and 15 genes.

reaction | equation | compartment | EC | gene rule | PMID
ATP phosphohydrolase (protein-secreting) | H2O + ATP → Phosphate + H+ + ADP | cytosol | 7.1.2.2, 3.6.3.14 | NC_010628_1_6021004_6022416 or NC_010628_1_1018547_1017063 or NC_010628_1_1054038_1054808 or NC_010628_1_3393482_3395239 or NC_010628_1_5156627_5155875 or NC_010628_1_5157981_5157202 or NC_010628_1_5203487_5204953 or NC_010628_1_5897010_5896237 or NC_010628_1_5921356_5920196 or NC_010628_1_6645883_6647358 or NC_010628_1_6647780_6649246 or NC_010628_1_7094219_7092741 or NC_010628_1_7277148_7278608 or NC_010628_1_8145665_8144184 | -
UDP-N-acetyl-D-glucosamine 2-epimerase | H2O + UDP-N-acetylglucosamine → UDP + N-Acetyl-D-mannosamine | cytosol | 5.1.3.14 | NC_010628_1_3128709_3127615 | -
UDP-N-acetyl-D-glucosamine 2-epimerase | UDP-N-acetylglucosamine ⇌ UDP-N-acetyl-D-mannosamine | cytosol | 5.1.3.14 | NC_010628_1_3128709_3127615 | -
N-acetyl-D-mannosamine N-acetylmannosaminohydrolase | H2O + UDP-N-acetyl-D-mannosamine → UDP + N-Acetyl-D-mannosamine | cytosol | 5.1.3.14 | NC_010628_1_3128709_3127615 | -

Subsystem: poly(ribitol phosphate) wall teichoic acid biosynthesis II (S. aureus)